Cardiolipin Biosynthesis CL(10:0/17:0/a-21:0/23:0) (SMP0178507)

Organism: Homo sapiens
Category: Metabolic

Summary
Cardiolipin (CL) is an important component of the inner mitochondrial membrane where it constitutes about 20% of the total lipid composition. It is essential for the optimal function of numerous enzymes that are involved in mitochondrial energy metabolism (Wikipedia). Cardiolipin biosynthesis occurs mainly in the mitochondria, but there also exists an alternative synthesis route for CDP-diacylglycerol that takes place in the endoplasmic reticulum. This second route may supplement this pathway. All membrane-localized enzymes are coloured dark green in the image. First, dihydroxyacetone phosphate (or glycerone phosphate) from glycolysis is used by the cytosolic enzyme glycerol-3-phosphate dehydrogenase [NAD(+)] to synthesize sn-glycerol 3-phosphate. Second, the mitochondrial outer membrane enzyme glycerol-3-phosphate acyltransferase esterifies an acyl-group to the sn-1 position of sn-glycerol 3-phosphate to form 1-acyl-sn-glycerol 3-phosphate (lysophosphatidic acid or LPA). Third, the enzyme 1-acyl-sn-glycerol-3-phosphate acyltransferase converts LPA into phosphatidic acid (PA or 1,2-diacyl-sn-glycerol 3-phosphate) by esterifying an acyl-group to the sn-2 position of the glycerol backbone. PA is then transferred to the inner mitochondrial membrane to continue cardiolipin synthesis. Fourth, magnesium-dependent phosphatidate cytidylyltransferase catalyzes the conversion of PA into CDP-diacylglycerol. Fifth, CDP-diacylglycerol--glycerol-3-phosphate 3-phosphatidyltransferase synthesizes phosphatidylglycerophosphate (PGP). Sixth, phosphatidylglycerophosphatase and protein-tyrosine phosphatase dephosphorylates PGP to form phosphatidylglycerol (PG). Last, cardiolipin synthase catalyzes the synthesis of cardiolipin by transferring a phosphatidyl group from a second CDP-diacylglycerol to PG. It requires a divalent metal cation cofactor.

References
PMID 16678169, PMID 21173190, PMID 22409430, PMID 18238778, PMID 16460752, PMID 24549054, PMID 7772607, PMID 14702039, PMID 17974005